AGORA2 Acinetobacter radioresistens DSM 6976: Urea cycle
Organism: Acinetobacter radioresistens DSM 6976
8 reactions and 12 genes.

1. N-acetylglutamate synthase (ACGS), EC 2.3.1.1
   Acetyl-CoA + L-glutamate => N-acetyl-L-glutamate(2-) + CoA + H+  (cytosol)
   Genes: 981334.4.1905_1.peg or 981334.4.2522_19_1.peg or 981334.4.2522_19_1.peg

2. Acetylornithine deacetylase, reversible (ACODAr), EC 3.5.1.14, 3.5.1.16
   N(2)-acetyl-L-ornithine + H2O <=> Acetate + Ornithine  (cytosol)
   Genes: 981334.4.133_10.peg or 981334.4.2698_14.peg or 981334.4.937_8.peg

3. Glycine Amidinotransferase, Cytosolic (GLYAMDTRc), EC 2.1.4.1
   L-arginine + Glycine <=> guanidinoacetic acid + Ornithine  (cytosol)
   Genes: F939_RS10815 or WP_005026292.1

4. ornithine carbamoyltransferase (OCBT), EC 2.1.3.3
   Carbamoyl phosphate + Ornithine <=> L-citrulline + H+ + phosphate  (cytosol)
   Genes: 981334.4.1270_21.peg

5. Ornithine Decarboxylase (ORNDC), EC 4.1.1.17
   H+ + Ornithine => CO2 + Putrescine  (cytosol)
   Genes: F939_RS13025 or WP_005027116.1

6. N-acetyl-g-glutamyl-phosphate reductase (AGPR), EC 1.2.1.38
   2-acetamido-5-oxopentanoate + NADP+ + phosphate <=> N-acetyl-L-gamma-glutamyl phosphate(3-) + H+ + NADPH  (cytosol)
   Genes: 981334.4.2743.peg

7. L-Glutamate 5-Semialdehyde Dehydratase (Spontaneous) (G5SADs)
   L-Glutamate 5-semialdehyde => 1-Pyrroline-5-carboxylate + H2O + H+  (cytosol)

8. L-Glutamine:Pyruvate Aminotransferase (r0156), EC 2.6.1.15
   L-glutamine + Pyruvate => 2-oxoglutaramate + L-alanine  (cytosol)
   Genes: gabT